One subsystem of ectocyc (bioasp/meneco), a genome-scale metabolic model of an organism or community that the file does not name: 3 reactions.
The model file names no subsystems; reactions are grouped by the subsystem or pathway that their identifiers have in BiGG, VMH, KEGG or MetaCyc, so a group may be only a fragment of its pathway.

reaction | equation | compartment | EC | gene rule | PMID
xyloglucan XLLG oligosaccharide beta-galactosidase | XLLG xyloglucan oligosaccharide: C51H86O43 + 2 H2O: H2O <=> XXXG xyloglucan oligosaccharide: C39H66O33 + 2 beta-D-galactose: C6H12O6 | CCO-CYTOSOL | - | - | -
xyloglucan XLXG oligosaccharide beta-galactosidase | XLXG xyloglucan oligosaccharide: C45H76O38 + H2O: H2O <=> XXXG xyloglucan oligosaccharide: C39H66O33 + beta-D-galactose: C6H12O6 | CCO-CYTOSOL | - | - | -
xyloglucan XXLG oligosaccharide beta-galactosidase | XXLG xyloglucan oligosaccharide: C45H76O38 + H2O: H2O <=> XXXG xyloglucan oligosaccharide: C39H66O33 + beta-D-galactose: C6H12O6 | CCO-CYTOSOL | - | - | -

Subsystem: xyloglucan degradation II (exoglucanase)